Cardiolipin Biosynthesis CL(20:2(11Z,14Z)/20:5(5Z,8Z,11Z,14Z,17Z)/20:3(11Z,14Z,17Z)/20:2(11Z,14Z)) (SMP0251630)

Organism: Homo sapiens
Category: Metabolite Pathway / Metabolic

Summary:
Cardiolipin (CL) is an important component of the inner mitochondrial membrane where it constitutes about 20% of the total lipid composition. It is essential for the optimal function of numerous enzymes that are involved in mitochondrial energy metabolism (Wikipedia). Cardiolipin biosynthesis occurs mainly in the mitochondria, but there also exists an alternative synthesis route for CDP-diacylglycerol that takes place in the endoplasmic reticulum. This second route may supplement this pathway. All membrane-localized enzymes are coloured dark green in the image. First, dihydroxyacetone phosphate (or glycerone phosphate) from glycolysis is used by the cytosolic enzyme glycerol-3-phosphate dehydrogenase [NAD(+)] to synthesize sn-glycerol 3-phosphate. Second, the mitochondrial outer membrane enzyme glycerol-3-phosphate acyltransferase esterifies an acyl-group to the sn-1 position of sn-glycerol 3-phosphate to form 1-acyl-sn-glycerol 3-phosphate (lysophosphatidic acid or LPA). Third, the enzyme 1-acyl-sn-glycerol-3-phosphate acyltransferase converts LPA into phosphatidic acid (PA or 1,2-diacyl-sn-glycerol 3-phosphate) by esterifying an acyl-group to the sn-2 position of the glycerol backbone. PA is then transferred to the inner mitochondrial membrane to continue cardiolipin synthesis. Fourth, magnesium-dependent phosphatidate cytidylyltransferase catalyzes the conversion of PA into CDP-diacylglycerol. Fifth, CDP-diacylglycerol--glycerol-3-phosphate 3-phosphatidyltransferase synthesizes phosphatidylglycerophosphate (PGP). Sixth, phosphatidylglycerophosphatase and protein-tyrosine phosphatase dephosphorylates PGP to form phosphatidylglycerol (PG). Last, cardiolipin synthase catalyzes the synthesis of cardiolipin by transferring a phosphatidyl group from a second CDP-diacylglycerol to PG. It requires a divalent metal cation cofactor.

Proteins:
Glycerol-3-phosphate dehydrogenase [NAD(+)], cytoplasmic (GPD1, P21695); 1-Acyl-sn-glycerol-3-phosphate acyltransferase epsilon (AGPAT5, Q9NUQ2); Phosphatidate cytidylyltransferase 2 (CDS2, O95674); CDP-diacylglycerol--glycerol-3-phosphate 3-phosphatidyltransferase, mitochondrial (PGS1, Q32NB8); Phosphatidylglycerophosphatase and protein-tyrosine phosphatase 1 (PTPMT1, Q8WUK0); Cardiolipin synthase (CRLS1, Q9UJA2); Glycerol-3-phosphate acyltransferase

Genes in the diagram:
GPAM

Metabolites:
Coenzyme A; Cytidine monophosphate; Cytidine triphosphate; Dihydroxyacetone phosphate; Eicosadienoyl-CoA; Eicosapentaenoyl-CoA; Glycerol 3-phosphate; Hydrogen Ion; LysoPA(20:2(11Z,14Z)/0:0); NAD; NADH; PA(20:2(11Z,14Z)/20:5(5Z,8Z,11Z,14Z,17Z)); PG(16:0/16:0); Phosphate; Pyrophosphate; Water

Reactions among these elements:
1. Dihydroxyacetone phosphate + NADH => Glycerol 3-phosphate + NAD; catalyst: Glycerol-3-phosphate dehydrogenase [NAD(+)], cytoplasmic (GPD1)
2. Eicosadienoyl-CoA + Glycerol 3-phosphate => Coenzyme A + LysoPA(20:2(11Z,14Z)/0:0); catalyst: Glycerol-3-phosphate acyltransferase (GPAM)
3. LysoPA(20:2(11Z,14Z)/0:0) + Eicosapentaenoyl-CoA => Coenzyme A + PA(20:2(11Z,14Z)/20:5(5Z,8Z,11Z,14Z,17Z)); catalyst: 1-Acyl-sn-glycerol-3-phosphate acyltransferase epsilon

References:
PMID 16678169, PMID 21173190, PMID 22409430, PMID 16460752, PMID 24549054, PMID 7772607, PMID 14702039, PMID 17974005